dimethylsulfoniopropanoate biosynthesis I (Wollastonia) in Diaphorobacter nitroreducens
Subsystem of Diaphorobacter-nitroreducens (paromita98/RECONSTRUCTION-OF-GENOME-SCALE-METABOLIC-MODEL), a genome-scale metabolic model of Diaphorobacter nitroreducens. It holds 4 reactions and 10 genes.

- L-Methionine + S-Adenosyl-L-methionine <=> S-Adenosyl-homocysteine + S-Methyl-L-methionine in the cytosol. S-Adenosyl-L-methionine:L-methionine S-methyltransferase (EC 2.1.1.12), encoded by NZ_CP016278_1_3803933_3805087.
- H2O + Betaine aldehyde + NAD => 2 H+ + NADH + BET in the cytosol. p-cumic alcohol:NAD+ oxidoreductase (EC 1.2.1.8), encoded by NZ_CP016278_1_1112612_1114045 or NZ_CP016278_1_1146172_1147626 or NZ_CP016278_1_1242320_1243795 or NZ_CP016278_1_2094770_2096209 or NZ_CP016278_1_2209637_2208204 or NZ_CP016278_1_2751340_2749760 or NZ_CP016278_1_2979003_2980655 or NZ_CP016278_1_470308_468896 or NZ_CP016278_1_747386_745956.
- H2O + Betaine aldehyde + NADP <=> 2 H+ + NADPH + BET in the cytosol. p-Cumic alcohol:NADP+ oxidoreductase (EC 1.2.1.8), encoded by NZ_CP016278_1_1112612_1114045 or NZ_CP016278_1_1146172_1147626 or NZ_CP016278_1_1242320_1243795 or NZ_CP016278_1_2094770_2096209 or NZ_CP016278_1_2209637_2208204 or NZ_CP016278_1_2751340_2749760 or NZ_CP016278_1_2979003_2980655 or NZ_CP016278_1_470308_468896 or NZ_CP016278_1_747386_745956.
- S-Adenosyl-L-methionine + Selenomethionine => S-Adenosyl-homocysteine + Se-Methylselenomethionine in the cytosol. S-Adenosyl-L-methionine:L-methionine S-methyltransferase (EC 2.1.1.12), encoded by NZ_CP016278_1_3803933_3805087.

Genes: NZ_CP016278_1_3803933_3805087, NZ_CP016278_1_1112612_1114045, NZ_CP016278_1_1146172_1147626, NZ_CP016278_1_1242320_1243795, NZ_CP016278_1_2094770_2096209, NZ_CP016278_1_2209637_2208204, NZ_CP016278_1_2751340_2749760, NZ_CP016278_1_2979003_2980655, NZ_CP016278_1_470308_468896, NZ_CP016278_1_747386_745956